One subsystem of B_wexlerae (DriesClose/Validation-PaRMMoSaHN), a genome-scale metabolic model of an organism or community that the file does not name: 5 reactions and 5 genes.

1. ATP:D-Gluconate 6-phosphotransferase, EC 2.7.1.12
   ATP + GLCN -> H+ + ADP + 6-Phospho-D-gluconate  (cytosol)
   Genes: KMAKEL_05975 or KMAKEL_06855 or KMAKEL_12085

2. D-Gluconate:NAD+ 5-oxidoreductase, EC 1.1.1.69
   NAD + GLCN <-> H+ + NADH + 5-Dehydrogluconate  (cytosol)
   Genes: KMAKEL_15475

3. D-Gluconate:NADP+ 5-oxidoreductase, EC 1.1.1.69
   NADP + GLCN <-> H+ + NADPH + 5-Dehydrogluconate  (cytosol)
   Genes: KMAKEL_15475

4. L-Idonate:NAD oxidoreductase, EC 1.1.1.264, 1.1.1.128
   NAD + L-Idonate <-> H+ + NADH + 5-Dehydrogluconate  (cytosol)
   Genes: KMAKEL_11995

5. L-Idonate:NADP oxidoreductase, EC 1.1.1.264, 1.1.1.128
   NADP + L-Idonate <-> H+ + NADPH + 5-Dehydrogluconate  (cytosol)
   Genes: KMAKEL_11995

Subsystem: L-idonate degradation